Glycolysis in an organism or community that the file does not name
Subsystem of SRR9219986.asm1 (Gibbons-Lab/2021_microbiome_course_data), a genome-scale metabolic model of an organism or community that the file does not name. It holds 4 reactions and 3 genes.
The model file names no subsystems; reactions are grouped by the subsystem or pathway that their identifiers have in BiGG, VMH, KEGG or MetaCyc, so a group may be only a fragment of its pathway.

- 2-Dehydro-D-gluconate + ATP + 2 H+ -> 6-Phospho-2-dehydro-D-gluconate + ADP in the cytosol. Dehydrogluconokinase (EC 2.7.1.13), encoded by k141_31_31. Rhea 10788, 10789; KEGG R02658; MetaNetX MNXR94789.
- 6-Phospho-2-dehydro-D-gluconate + NADPH <-> 6-Phospho-D-gluconate + 2 H+ + NADP+ in the cytosol. Phosphogluconate 2 dehydrogenase (EC 1.1.1.43), encoded by k141_143_17. Rhea 16817, 16818; KEGG R02034; MetaNetX MNXR102540.
- D-Gluconate [periplasm] + Ubiquinone-8 [cytosol] <-> 2-Dehydro-D-gluconate [periplasm] + Ubiquinol-8 [cytosol]. Gluconate 2 dehydrogenase  periplasm, no gene assigned.
- CoA + FMN C17H19N4O9P + H+ + Pyruvate -> Acetyl-CoA + CO2 + Reduced FMN in the cytosol. PDH2, encoded by k141_27_102. Rhea 44140, 44141; MetaNetX MNXR102426.